Fatty acid oxidation in Homo sapiens (part 1 of 6)
Subsystem of Context-specific HBEC model from Recon3D via FASTCORE (MSBIDynamics/HMPV-Host-VBOF), a genome-scale metabolic model of Homo sapiens. It holds 893 reactions and 79 genes.

- CoA + Ocosatetraenoylcarnitine <=> Adrenoyl Coenzyme A + L-Carnitine in the mitochondrion. Carnitine Transferase (EC 2.3.1.21), encoded by CPT2.
- H2O + NAD+ + CoA + FAD + Adrenoyl Coenzyme A => H+ + NADH + Acetyl Coenzyme A + FADH2 + Arachidonoyl Coenzyme A in the mitochondrion. Beta Oxidation of Long Chain Fatty Acid (EC 4.2.1.74), encoded by ACADM or ACADS.
- CoA + O-Acetylcarnitine <=> Acetyl Coenzyme A + L-Carnitine in the mitochondrion. Carnitine O-Aceyltransferase, Mitochondrial (EC 2.3.1.7), encoded by CRAT. PMID 3759988.
- Acetyl Coenzyme A + Octanoyl Coenzyme A (N-C8:0 Coenzyme A) <=> CoA + 3-Oxodecanoyl Coenzyme A in the mitochondrion. Octanoyl Coenzyme A:Acetyl Coenzyme A C-Acyltransferase (EC 2.3.1.16), encoded by (ACAA2 and HADHB) or (HADHB and ACAA1). PMID 1121274, 1679347, 3194209, 6378901, 8241273.
- NAD+ + (S)-3-Hydroxydecanoyl Coenzyme A <=> H+ + NADH + 3-Oxodecanoyl Coenzyme A in the mitochondrion. (S)-Hydroxydecanoyl Coenzyme A:NAD+ Oxidoreductase (EC 1.1.1.35), encoded by HADHA and EHHADH and HADH. PMID 10231530, 10329704, 1550553, 1651711, 7150615, 8188243, 8687463, 9553139.
- Acetyl Coenzyme A + Decanoyl Coenzyme A (N-C10:0 Coenzyme A) <=> CoA + 3-Oxododecanoyl Coenzyme A in the mitochondrion. Decanoyl Coenzyme A:Acetyl Coenzyme A C-Acyltransferase (EC 2.3.1.16), encoded by (ACAA2 and HADHB) or (HADHB and ACAA1). PMID 1121274, 1679347, 3194209, 6378901, 8241273.
- NAD+ + (S)-3-Hydroxydodecanoyl Coenzyme A <=> H+ + NADH + 3-Oxododecanoyl Coenzyme A in the mitochondrion. (S)-3-Hydroxydodecanoyl Coenzyme A:NAD+ Oxidoreductase (EC 1.1.1.35), encoded by HADHA and EHHADH and HADH. PMID 10231530, 10329704, 1550553, 1651711, 7150615, 8188243, 8687463, 9553139.
- CoA + 3-Oxolinoleoyl Coenzyme A <=> Acetyl Coenzyme A + Cis,Cis-Palmito-7,10-Dienoyl Coenzyme A in the mitochondrion. Acetyl Coenzyme A C-Acyltransferase (EC 2.3.1.16), encoded by ACAA2 or HADHB or HADHA. PMID 10407780, 7923814, 9568246, 9920399.
- FAD + Cis,Cis-Palmito-7,10-Dienoyl Coenzyme A <=> FADH2 + Trans,Cis,Cis-2,7,10-Hexadecatrienoyl Coenzyme A in the mitochondrion. RE1517M (EC 1.3.99.13), encoded by ACADL or ACOX1. PMID 10407780, 11356167, 8973539.
- H2O + Trans,Cis,Cis-2,7,10-Hexadecatrienoyl Coenzyme A <=> (3S)-3-Hydroxy-Cis,Cis-Palmito-7,10-Dienoyl Coenzyme A in the mitochondrion. Enoyl Coenzyme A Hydratase (EC 4.2.1.17), encoded by ECHS1 or HADHA or EHHADH or HADHB. PMID 10407780, 7775433, 7923814, 9568246, 9920399.
- NAD+ + (3S)-3-Hydroxy-Cis,Cis-Palmito-7,10-Dienoyl Coenzyme A <=> H+ + NADH + 3-Oxo-Cis,Cis-7,10-Hexadecadienoyl Coenzyme A in the mitochondrion. 3-Hydroxyacyl Coenzyme A Dehydrogenase (EC 1.1.1.35), encoded by HSD17B4 or EHHADH or HADH or HSD17B10. PMID 10407780, 7775433.
- CoA + 3-Oxo-Cis,Cis-7,10-Hexadecadienoyl Coenzyme A <=> Acetyl Coenzyme A + Cis,Cis-Myristo-5,8-Dienoyl Coenzyme A in the mitochondrion. Acetyl Coenzyme A C-Acyltransferase (EC 2.3.1.16), encoded by ACAA2 or HADHB or HADHA. PMID 10407780, 7775433, 7923814, 9568246, 9920399.
- FAD + Cis,Cis-Myristo-5,8-Dienoyl Coenzyme A <=> FADH2 + Trans-2-Cis,Cis-5,8-Tetradecatrienoyl Coenzyme A in the mitochondrion. RE1518M (EC 1.3.99.13), encoded by ACADL or ACOX1. PMID 10407780, 11356167, 8973539.
- H2O + Trans-2-Cis,Cis-5,8-Tetradecatrienoyl Coenzyme A <=> 3(S)-Hydroxy-5Z,8Z-Tetradecadienoyl Coenzyme A in the mitochondrion. Enoyl Coenzyme A Hydratase (EC 4.2.1.17), encoded by ECHS1 or HADHA or EHHADH or HADHB. PMID 10407780, 7923814, 9568246, 9920399.
- NAD+ + 3(S)-Hydroxy-5Z,8Z-Tetradecadienoyl Coenzyme A <=> H+ + NADH + 3-Oxo-Cis,Cis-5,8-Tetradecadienoyl Coenzyme A in the mitochondrion. 3-Hydroxyacyl Coenzyme A Dehydrogenase (EC 1.1.1.35), encoded by HSD17B4 or EHHADH or HADH or HSD17B10. PMID 11451959.
- CoA + 3-Oxo-Cis,Cis-5,8-Tetradecadienoyl Coenzyme A <=> Acetyl Coenzyme A + Cis,Cis-3,6-Dodecadienoyl Coenzyme A in the mitochondrion. Acetyl Coenzyme A C-Acyltransferase (EC 2.3.1.16), encoded by ACAA2 or HADHB or HADHA. PMID 10407780, 7923814, 9568246, 9920399.
- Cis,Cis-3,6-Dodecadienoyl Coenzyme A <=> Trans,Cis-Lauro-2,6-Dienoyl Coenzyme A in the mitochondrion. Dodecenoyl Coenzyme A Isomerase (EC 5.3.3.8), encoded by ECI1 or ECI2 or EHHADH. PMID 10407780.
- H2O + Trans,Cis-Lauro-2,6-Dienoyl Coenzyme A <=> (3S)-3-Hydroxydodec-Cis-6-Enoyl Coenzyme A in the mitochondrion. Enoyl Coenzyme A Hydratase (EC 4.2.1.17), encoded by ECHS1 or HADHA or EHHADH or HADHB. PMID 10407780, 7923814, 9568246, 9920399.
- NAD+ + (3S)-3-Hydroxydodec-Cis-6-Enoyl Coenzyme A <=> H+ + NADH + 3-Oxolaur-6-Cis-Enoyl Coenzyme A in the mitochondrion. 3-Hydroxyacyl Coenzyme A Dehydrogenase (EC 1.1.1.35), encoded by HSD17B4 or EHHADH or HADH or HSD17B10. PMID 11451959.
- CoA + 3-Oxolaur-6-Cis-Enoyl Coenzyme A <=> Acetyl Coenzyme A + 4-Decenoyl Coenzyme A in the mitochondrion. Acetyl Coenzyme A C-Acyltransferase (EC 2.3.1.16), encoded by ACAA2 or HADHB or HADHA. PMID 10407780, 7923814, 9568246, 9920399.
- CoA + 3-Oxopalmitoleoyl Coenzyme A <=> Acetyl Coenzyme A + Cis-Myrist-7-Enoyl Coenzyme A in the mitochondrion. Acetyl Coenzyme A C-Acyltransferase (EC 2.3.1.16), encoded by ACAA2 or HADHB or HADHA. PMID 7923814, 9568246, 9920399.
- FAD + Cis-Myrist-7-Enoyl Coenzyme A <=> FADH2 + Trans,Cis-Myristo-2,7-Dienoyl Coenzyme A in the mitochondrion. RE2914M (EC 1.3.99.3), encoded by ACADM or ACADL or ACADSB or ACOX1. PMID 1047780, 11135616, 8973539.
- H2O + Trans,Cis-Myristo-2,7-Dienoyl Coenzyme A <=> Cis-(3S)-Hydroxytetradec-7-Enoyl Coenzyme A in the mitochondrion. Enoyl Coenzyme A Hydratase (EC 4.2.1.17), encoded by ECHS1 or HADHA or EHHADH or HADHB. PMID 10407780, 7923814, 9568246, 9920399.
- NAD+ + Cis-(3S)-Hydroxytetradec-7-Enoyl Coenzyme A <=> H+ + NADH + 3-Oxomyrist-7-Enoyl Coenzyme A in the mitochondrion. 3-Hydroxyacyl Coenzyme A Dehydrogenase (EC 1.1.1.35), encoded by HADHA or HSD17B4 or EHHADH or HADH or HSD17B10 or HADHB. PMID 11427448, 7923814, 8319713, 9920399.
- CoA + 3-Oxomyrist-7-Enoyl Coenzyme A <=> Acetyl Coenzyme A + Cis-Laur-5-Enoyl Coenzyme A in the mitochondrion. Acetyl Coenzyme A C-Acyltransferase (EC 2.3.1.16), encoded by ACAA2 or HADHB or HADHA. PMID 7923814, 9568246, 9920399.
- FADH2 + Trans,Cis-Dodeca-2,5-Dienoyl Coenzyme A <=> FAD + Cis-Laur-5-Enoyl Coenzyme A in the mitochondrion. RE2915M (EC 1.3.99.3), encoded by ACADM or ACADL or ACADSB or ACOX1. PMID 1047780, 11135616, 8973539.
- CoA + 3-Oxo-Cis-8-Tetradecenoyl Coenzyme A <=> Acetyl Coenzyme A + Cis-6-Dodecenoyl Coenzyme A in the mitochondrion. Acetyl Coenzyme A C-Acyltransferase (EC 2.3.1.16), encoded by ACAA2 or HADHB or HADHA. PMID 10407780, 7775433.
- Oxygen + Cis-6-Dodecenoyl Coenzyme A => Hydrogen Peroxide + Trans,Cis-Lauro-2,6-Dienoyl Coenzyme A in the mitochondrion. Acyl Coenzyme A Oxidase (EC 1.3.3.6), encoded by ACOX1. PMID 11356164, 7775433.
- CoA + 3-Oxo-4(R),8-Dimethyl-Nonanoyl Coenzyme A <=> Acetyl Coenzyme A + 2(R),6-Dimethyl-Heptanoyl Coenzyme A in the mitochondrion. Acetyl Coenzyme A C-Acyltransferase (EC 2.3.1.16), encoded by ACAA2 or HADHB or HADHA. PMID 10407780, 9469587, 9819701.
- 2(S),6-Dimethyl-Heptanoyl Coenzyme A <=> 2(R),6-Dimethyl-Heptanoyl Coenzyme A in the mitochondrion. Alpha-Methylacyl Coenzyme A Racemase (EC 5.1.99.4), encoded by AMACR. PMID 10407780, 9469587, 9819701.
- CoA + 3-Oxo-4-Methyl-Pentanoyl Coenzyme A <=> Acetyl Coenzyme A + Isobutyryl Coenzyme A in the mitochondrion. Acetyl Coenzyme A C-Acyltransferase (EC 2.3.1.16), encoded by ACAA2 or HADHB or HADHA. PMID 10407780, 9469587, 9819701.
- CoA + 3-Oxo-10(R)-Hydroxy-Octadeca-6E,8E,12Z-Trienoate <=> Acetyl Coenzyme A + 8(R)-Hydroxy-Hexadeca-4E,6E,10Z-Trienoate in the mitochondrion. Acetyl Coenzyme A C-Acyltransferase (EC 2.3.1.16), encoded by ACAA2 or HADHB or HADHA. PMID 11356170.
- Oxygen + 8(R)-Hydroxy-Hexadeca-4E,6E,10Z-Trienoate => Hydrogen Peroxide + 8(R)-Hydroxy-Hexadeca-2E,4E,6E,10Z-Tetraenoate in the mitochondrion. Acyl Coenzyme A Oxidase (EC 1.3.3.6), encoded by ACOX1. PMID 11356170.
- H+ + NADPH + 8(R)-Hydroxy-Hexadeca-2E,4E,6E,10Z-Tetraenoate <=> NADP+ + 8(R)-Hydroxy-Hexadeca-2E,6E,10Z-Trienoate in the mitochondrion. 2,4-Dienoyl Coenzyme A Reductase (NADPH) (EC 1.3.1.34), encoded by DECR1. PMID 11356170.
- H2O + 8(R)-Hydroxy-Hexadeca-2E,6E,10Z-Trienoate <=> 3(S),8(R)-Dihydroxy-6E,10Z-Hexadecadienoate in the mitochondrion. Enoyl Coenzyme A Hydratase (EC 4.2.1.17), encoded by ECHS1 or HADHA or EHHADH or HADHB. PMID 11356170.
- NAD+ + 3(S),8(R)-Dihydroxy-6E,10Z-Hexadecadienoate <=> H+ + NADH + 3-Oxo-8(R)-Hydroxy-Hexadeca-6E,10Z-Dienoate in the mitochondrion. 3-Hydroxyacyl Coenzyme A Dehydrogenase (EC 1.1.1.35), encoded by HSD17B4 or EHHADH or HADH or HSD17B10. PMID 11356170.
- CoA + 3-Oxo-8(R)-Hydroxy-Hexadeca-6E,10Z-Dienoate <=> Acetyl Coenzyme A + 6(R)-Hydroxy-Tetradeca-4E,8Z-Dienoate in the mitochondrion. Acetyl Coenzyme A C-Acyltransferase (EC 2.3.1.16), encoded by ACAA2 or HADHB or HADHA. PMID 11356170.
- Oxygen + 6(R)-Hydroxy-Tetradeca-4E,8Z-Dienoate => Hydrogen Peroxide + 6(R)-Hydroxy-Tetradeca-2E,4E,8Z-Trienoate in the mitochondrion. Acyl Coenzyme A Oxidase (EC 1.3.3.6), encoded by ACOX1. PMID 11356170.
- H+ + NADPH + 6(R)-Hydroxy-Tetradeca-2E,4E,8Z-Trienoate <=> NADP+ + 6(R)-Hydroxy-Tetradeca-2E,8Z-Dienoate in the mitochondrion. 2,4-Dienoyl Coenzyme A Reductase (NADPH) (EC 1.3.1.34), encoded by DECR1. PMID 11356170.
- H2O + 6(R)-Hydroxy-Tetradeca-2E,8Z-Dienoate <=> 3(S),6(R)-Dihydroxy-Tetradec-8Z-Enoate in the mitochondrion. Enoyl Coenzyme A Hydratase (EC 4.2.1.17), encoded by ECHS1 or HADHA or EHHADH or HADHB. PMID 11356170.
- NAD+ + 3(S),6(R)-Dihydroxy-Tetradec-8Z-Enoate <=> H+ + NADH + 3-Oxo-6(R)-Hydroxy-Tetradec-8-Cis-Enoate in the mitochondrion. 3-Hydroxyacyl Coenzyme A Dehydrogenase (EC 1.1.1.35), encoded by HSD17B4 or EHHADH or HADH or HSD17B10. PMID 11356170.
- CoA + 3-Oxo-6(R)-Hydroxy-Tetradec-8-Cis-Enoate <=> Acetyl Coenzyme A + 4(R)-Hydroxy-Dodec-6Z-Enoate in the mitochondrion. Acetyl Coenzyme A C-Acyltransferase (EC 2.3.1.16), encoded by ACAA2 or HADHB or HADHA. PMID 11356170.
- CoA + 3-Oxo-8(S)-Hydroxy-Hexadeca-6E,10Z-Dienoate <=> Acetyl Coenzyme A + 6(S)-Hydroxy-Tetradeca-4E,8Z-Dienoate in the mitochondrion. Acetyl Coenzyme A C-Acyltransferase (EC 2.3.1.16), encoded by ACAA2 or HADHB or HADHA. PMID 11356170.
- Oxygen + 6(S)-Hydroxy-Tetradeca-4E,8Z-Dienoate => Hydrogen Peroxide + 6(S)-Hydroxy-Tetradeca-2E,4E,8Z-Trienoate in the mitochondrion. Acyl Coenzyme A Oxidase (EC 1.3.3.6), encoded by ACOX1. PMID 11356170.
- H+ + NADPH + 6(S)-Hydroxy-Tetradeca-2E,4E,8Z-Trienoate <=> NADP+ + 6(S)-Hydroxy-Tetradeca-2E,8Z-Dienoate in the mitochondrion. 2,4-Dienoyl Coenzyme A Reductase (NADPH) (EC 1.3.1.34), encoded by DECR1. PMID 11356170.
- H2O + 6(S)-Hydroxy-Tetradeca-2E,8Z-Dienoate <=> 3(S),6(S)-Dihydroxy-Tetradec-8Z-Enoate in the mitochondrion. Enoyl Coenzyme A Hydratase (EC 4.2.1.17), encoded by ECHS1 or HADHA or EHHADH or HADHB. PMID 11356170.
- NAD+ + 3(S),6(S)-Dihydroxy-Tetradec-8Z-Enoate <=> H+ + NADH + 3-Oxo-6(S)-Hydroxy-Tetradec-8Z-Enoate in the mitochondrion. 3-Hydroxyacyl Coenzyme A Dehydrogenase (EC 1.1.1.35), encoded by HSD17B4 or EHHADH or HADH or HSD17B10. PMID 11356170.
- CoA + 3-Oxo-6(S)-Hydroxy-Tetradec-8Z-Enoate <=> Acetyl Coenzyme A + 4(S)-Hydroxy-Dodec-6Z-Enoate in the mitochondrion. Acetyl Coenzyme A C-Acyltransferase (EC 2.3.1.16), encoded by ACAA2 or HADHB or HADHA. PMID 11356170.
- CoA + 3-Oxo-10(S)-Hydroxy-Octadeca-6E,8E,12Z-Trienoate <=> Acetyl Coenzyme A + 8(S)-Hydroxy-Hexadeca-4E,6E-10Z-Trienoate in the mitochondrion. Acetyl Coenzyme A C-Acyltransferase (EC 2.3.1.16), encoded by ACAA2 or HADHB or HADHA. PMID 11356170.
- Oxygen + 8(S)-Hydroxy-Hexadeca-4E,6E-10Z-Trienoate => Hydrogen Peroxide + 8(S)-Hydroxy-Hexadeca-2E,4E,6E,10Z-Tetraenoate in the mitochondrion. Acyl Coenzyme A Oxidase (EC 1.3.3.6), encoded by ACOX1. PMID 11356170.
- H+ + NADPH + 8(S)-Hydroxy-Hexadeca-2E,4E,6E,10Z-Tetraenoate <=> NADP+ + 8(S)-Hydroxy-Hexadeca-2E,6E,10Z-Trienoate in the mitochondrion. 2,4-Dienoyl Coenzyme A Reductase (NADPH) (EC 1.3.1.34), encoded by DECR1. PMID 11356170.
- H2O + 8(S)-Hydroxy-Hexadeca-2E,6E,10Z-Trienoate <=> 3(S),8(S)-Dihydroxy-6E,10Z-Hexadecadienoate in the mitochondrion. Enoyl Coenzyme A Hydratase (EC 4.2.1.17), encoded by ECHS1 or HADHA or EHHADH or HADHB. PMID 11356170.
- NAD+ + 3(S),8(S)-Dihydroxy-6E,10Z-Hexadecadienoate <=> H+ + NADH + 3-Oxo-8(S)-Hydroxy-Hexadeca-6E,10Z-Dienoate in the mitochondrion. 3-Hydroxyacyl Coenzyme A Dehydrogenase (EC 1.1.1.35), encoded by HSD17B4 or EHHADH or HADH or HSD17B10. PMID 11356170.
- Oxygen + 4-Decenoyl Coenzyme A => Hydrogen Peroxide + 2,4-Decadienoyl Coenzyme A in the mitochondrion. Acyl Coenzyme A Oxidase (EC 1.3.3.6), encoded by ACOX1. PMID 11356164, 7775433.
- H+ + NADPH + 2,4-Decadienoyl Coenzyme A => NADP+ + 3-Decenoyl Coenzyme A in the mitochondrion. Reduction (C10:2->C10:1), Mitochondrial, encoded by DECR1. PMID 7818482. 2,4-dienoyl coA reductase catalyzes this reaction in mitochondria.
- Trans-Dec-2-Enoyl Coenzyme A <=> 3-Decenoyl Coenzyme A in the mitochondrion. Dodecenoyl Coenzyme A Isomerase (EC 5.3.3.8), encoded by ECI1 or ECI2 or EHHADH. PMID 11356164, 7775433.
- H+ + NADH + 2,4-Decadienoyl Coenzyme A => NAD+ + 3-Decenoyl Coenzyme A in the mitochondrion. 2, 4-Dienoyl Coenzyme A Reductase (NADPH) (EC 1.3.1.34), encoded by DECR1 or DECR2. PMID 7775433, 11356164.
- FAD + 4-Decenoyl Coenzyme A => FADH2 + 2,4-Decadienoyl Coenzyme A in the mitochondrion. Fatty Acid Beta Oxidation (C10:1->C10:2), Mitochondrial, encoded by ACOX1 or ACADM. PMID 15337167. acyl coA dehydrogenase enzyme catalyzes this reaction in mitochondria.first step of beta oxidation
- 2 H+ + FAD + Cis,Cis-3,6-Dodecadienoyl Coenzyme A => FADH2 + Trans,Cis-Lauro-2,6-Dienoyl Coenzyme A in the mitochondrion. Dodecenoyl Coenzyme A Isomerase (EC 5.3.3.8, 5.3.3.-), encoded by ECH1 or ECI1 or ECI2. PMID 10407780.
- Trans-2-Cis,Cis-5,8-Tetradecatrienoyl Coenzyme A <=> (3E,5Z,8Z)-Tetradecatrienoyl Coenzyme A in the mitochondrion. Dodecenoyl Coenzyme A Isomerase (EC 5.3.3.8), encoded by ECI1 or ECI2 or EHHADH. PMID 10407780, 7775433.
- (3E,5Z,8Z)-Tetradecatrienoyl Coenzyme A <=> Trans-2-Cis,Cis-4,8-Tetradecatrienoyl Coenzyme A in the mitochondrion. RE3000M (EC 2.3.1.16), encoded by ECH1. PMID 10407780, 7775433.
- H+ + NADPH + Trans-2-Cis,Cis-4,8-Tetradecatrienoyl Coenzyme A <=> NADP+ + Trans-3-Cis-8-Tetradecadienoyl Coenzyme A in the mitochondrion. 2,4-Dienoyl Coenzyme A Reductase (NADPH) (EC 1.3.1.34), encoded by DECR1. PMID 10407780, 7775433.
- Trans-2-Cis-8-Tetradecadienoyl Coenzyme A <=> Trans-3-Cis-8-Tetradecadienoyl Coenzyme A in the mitochondrion. Dodecenoyl Coenzyme A Isomerase (EC 5.3.3.8), encoded by ECI1 or ECI2 or EHHADH. PMID 10407780, 7775433.
- Oxygen + Cis,Cis-Myristo-5,8-Dienoyl Coenzyme A => Hydrogen Peroxide + Trans-2-Cis,Cis-5,8-Tetradecatrienoyl Coenzyme A in the mitochondrion. Acyl Coenzyme A Oxidase (EC 1.3.3.6), encoded by ACOX1. PMID 10407780, 7775433.
- 3Z,7Z,10Z-Hexadecatrienoyl Coenzyme A <=> Trans,Cis,Cis-2,7,10-Hexadecatrienoyl Coenzyme A in the mitochondrion. Dodecenoyl Coenzyme A Isomerase (EC 5.3.3.8), encoded by ECI1 or ECI2 or EHHADH. PMID 10407780, 7775433.
- CoA + Eicosanoylcarnitine <=> L-Carnitine + Arachidoyl Coenzyme A in the mitochondrion. Carnitine Transferase (EC 1.1.1.21), encoded by CPT2.
- H2O + NAD+ + CoA + FAD + Arachidoyl Coenzyme A => H+ + NADH + Acetyl Coenzyme A + FADH2 + Stearoyl Coenzyme A (N-C18:0 Coenzyme A) in the mitochondrion. Beta Oxidation of Long Chain Fatty Acid (EC 4.2.1.74), encoded by ACADS or ACADM.
- CoA + O-Octadecanoyl-R-Carnitine <=> L-Carnitine + Stearoyl Coenzyme A (N-C18:0 Coenzyme A) in the mitochondrion. Carnitine O-Stearoyl Transferase (EC 2.3.1.21), encoded by CPT2. PMID 1528846, 1988962.
- CoA + L-Palmitoylcarnitine <=> L-Carnitine + Palmitoyl Coenzyme A (N-C16:0 Coenzyme A) in the mitochondrion. C160 Transport into the Mitochondria (EC 2.3.1.21), encoded by CPT2 or CPT1A. PMID 1528846, 1988962.
- CoA + Palmitoleoyl-Carnitine <=> L-Carnitine + Palmitoleyl Coenzyme A in the mitochondrion. Transport of Hexadecenoyl Coenzyme A into Mitochondrial Matrix (EC 2.3.1.21), encoded by CPT2.
- CoA + Trans-Hexadec-2-Enoyl Carnitine <=> L-Carnitine + Trans-Hexadec-2-Enoyl Coenzyme A in the mitochondrion. C161 Transport into the Mitochondria (EC 2.3.1.21), encoded by CPT2.
- CoA + L-Oleoylcarnitine <=> L-Carnitine + Octadecenoyl Coenzyme A (N-C18:1 Coenzyme A) in the mitochondrion. Transport of Octadecenoyl Coenzyme A into Mitochondrial Matrix (EC 2.3.1.21), encoded by CPT2. PMID 1528846, 1988962.
- CoA + C20:4 Carnitine <=> L-Carnitine + Arachidonoyl Coenzyme A in the mitochondrion. Arachidonic Acid Transport into the Mitochondria (EC 2.3.1.21), encoded by CPT2. PMID 1528846, 1988962.
- 9 H2O + 9 NAD+ + 9 CoA + 5 FAD + Arachidonoyl Coenzyme A => 9 H+ + 9 NADH + 10 Acetyl Coenzyme A + 5 FADH2 in the mitochondrion. Beta Oxidation of Long Chain Fatty Acid (EC 1.3.99.3), encoded by ACADS or ACADS or ACADM or ACADM. PMID 2565344, 3035565.
- Oxygen + Arachidonoyl Coenzyme A => Hydrogen Peroxide + 2-Trans-Cis,Cis,Cis,Cis-4,8,11,14-Eicosapentaenoyl Coenzyme A in the mitochondrion. Acyl Coenzyme A Oxidase (EC 1.3.3.6), encoded by ACOX1. PMID 10407780, 7775433.
- CoA + Docosahexaenoylcarnitine <=> L-Carnitine + Cervonyl Coenzyme A in the mitochondrion. C226 Transport into the Mitochondria, encoded by CPT2. PMID 11274214, 1528846, 1988962.
- 10 H2O + 10 NAD+ + 10 CoA + 4 FAD + Cervonyl Coenzyme A => 10 H+ + 10 NADH + 11 Acetyl Coenzyme A + 4 FADH2 in the mitochondrion. Beta Oxidation of Long Chain Fatty Acid (EC 1.3.99.3), encoded by ACADS or ACADM. PMID 2565344, 3035565.
- H2O + NAD+ + CoA + Cervonyl Coenzyme A => H+ + NADH + Acetyl Coenzyme A + Eicosa-5,8,11,14,17-All-Cis-Pentaenoyl Coenzyme A in the mitochondrion. Beta Oxidation of Long Chain Fatty Acid (EC 4.2.1.74), encoded by ACADS or ACADM. PMID 2565344, 3035565.
- H2O + NAD+ + CoA + Eicosa-5,8,11,14,17-All-Cis-Pentaenoyl Coenzyme A => H+ + NADH + Acetyl Coenzyme A + Stearidonoyl Coenzyme A in the mitochondrion. Beta Oxidation of Fatty Acid (EC 4.2.1.74), encoded by ACADM or ACADS.
- 5 H2O + 5 NAD+ + 5 CoA + FAD + Stearidonoyl Coenzyme A => 5 H+ + 5 NADH + 5 Acetyl Coenzyme A + FADH2 + Octanoyl Coenzyme A (N-C8:0 Coenzyme A) in the mitochondrion. Beta Oxidation of Fatty Acid (EC 4.2.1.74), encoded by ACADM or ACADS.
- 3 H2O + 3 NAD+ + 3 CoA + 3 FAD + Octanoyl Coenzyme A (N-C8:0 Coenzyme A) => 3 H+ + 3 NADH + 4 Acetyl Coenzyme A + 3 FADH2 in the mitochondrion. Beta Oxidation of Med/Long Chain Fatty Acid (EC 1.3.99.3), encoded by ACADS or ACADM. PMID 2565344, 3035565.
- NADP+ + Octanoyl Coenzyme A (N-C8:0 Coenzyme A) <=> H+ + NADPH + (2E)-Octenoyl Coenzyme A in the mitochondrion. Trans-Oct-2-Enoyl Coenzyme A Reductase (EC 1.3.1.38), encoded by PECR or MECR. PMID 12654921.
- H2O + (2E)-Octenoyl Coenzyme A => 3S-Hydroxy-Octanoyl Coenzyme A in the mitochondrion. (S)-Hydroxyoctanoyl Coenzyme A Hydro-Lyase (EC 4.2.1.17), encoded by HADHA and EHHADH and ECHS1. PMID 8012501, 8188243.
- NAD+ + 3S-Hydroxy-Octanoyl Coenzyme A => H+ + NADH + 3-Oxo-Octanoyl Coenzyme A in the mitochondrion. (S)-Hydroxyoctanoyl Coenzyme A:NAD+ Oxidoreductase (EC 1.1.1.211), encoded by HADHA and EHHADH and HADH. PMID 10231530, 10329704, 1550553, 1651711, 7150615, 8188243, 8687463, 9553139.
- CoA + 3-Oxo-Octanoyl Coenzyme A => Acetyl Coenzyme A + Hexanoyl Coenzyme A (N-C6:0Coenzyme A) in the mitochondrion. Hexanoyl Coenzyme A:Acetyl Coenzyme A C-Acyltransferase (EC 2.3.1.16), encoded by (ACAA2 and HADHB) or (HADHB and ACAA1). PMID 1121274, 1679347, 3194209, 6378901, 8241273.
- H+ + NADPH + Trans-Hex-2-Enoyl Coenzyme A <=> NADP+ + Hexanoyl Coenzyme A (N-C6:0Coenzyme A) in the mitochondrion. Trans-Hex-2-Enoyl Coenzyme A Reductase (EC 1.3.1.38), encoded by PECR or MECR. PMID 12654921.
- Ubiquinone-10 + Hexanoyl Coenzyme A (N-C6:0Coenzyme A) => Ubiquinol-10 + Trans-Hex-2-Enoyl Coenzyme A in the mitochondrion. Acyl-CoA Oxidase (EC 1.3.3.6), encoded by ACOX3 or ACOX1. PMID 17603022, 1774065, 3597357, 6240978, 7876265.
- H2O + Trans-Hex-2-Enoyl Coenzyme A => 3S-Hydroxy-Hexanoyl Coenzyme A in the mitochondrion. (S)-Hydroxyhexanoyl Coenzyme A Hydro-Lyase (EC 4.2.1.17), encoded by HADHA and EHHADH and ECHS1. PMID 8012501, 8188243.
- NAD+ + 3S-Hydroxy-Hexanoyl Coenzyme A => H+ + NADH + 3-Oxo-Hexanoyl Coenzyme A in the mitochondrion. (S)-Hydroxyhexanoyl Coenzyme A:NAD+ Oxidoreductase (EC 1.1.1.35), encoded by HADHA and EHHADH and HADH. PMID 10231530, 10329704, 1550553, 1651711, 7150615, 8188243, 8687463, 9553139.
- CoA + 3-Oxo-Hexanoyl Coenzyme A => Acetyl Coenzyme A + Butanoyl Coenzyme A in the mitochondrion. Acetyl Coenzyme A:Acetyl Coenzyme A C-Acetyltransferase (EC 2.3.1.16), encoded by (ACAA2 and HADHB) or (HADHB and ACAA1). PMID 10806397, 1121274, 1679347, 1735445, 1979337, 2048733, 3194209, 6378901, 8241273.
- CoA + Butyryl Carnitine <=> Butanoyl Coenzyme A + L-Carnitine in the mitochondrion. Transport of Butyryl Carnitine in the Mitochondrial Matrix for Final Hydrolysis, encoded by CPT2. CPT-2 reaction
- CoA + 7Z,10Z,13Z,16Z,19Z-Docosapentaenoylcarnitine <=> L-Carnitine + Docosa-7,10,13,16,19-All-Cis-Pentaenoyl Coenzyme A in the mitochondrion. Carnitine Transferase, encoded by CPT2.
- 10 H2O + 10 NAD+ + 10 CoA + 5 FAD + Docosa-7,10,13,16,19-All-Cis-Pentaenoyl Coenzyme A => 10 H+ + 10 NADH + 11 Acetyl Coenzyme A + 5 FADH2 in the mitochondrion. Enoyl Coenzyme A Hydratase (EC 4.2.1.17, 1.1.1.35, 1.1.1.211, 1.3.8.7, 1.3.8.8, 1.3.8.9, 2.3.1.16), encoded by ACAA1 or HSD17B10 or ACADVL or HADHA or ACADL or ACADM or ECHS1 or HADHB or HADH or ACAA2 or ACAD9.
- CoA + O-Propanoylcarnitine <=> Propanoyl Coenzyme A + L-Carnitine in the mitochondrion. Carnitine O-Aceyltransferase, Mitochondrial (EC 2.3.1.7), encoded by CRAT. PMID 11257506, 3759988.
- CoA + 4Z,7Z,10Z,13Z,16Z-Docosapentaenoylcarnitine <=> L-Carnitine + (4Z,7Z,10Z,13Z,16Z)-Docosapentaenoyl Coenzyme A in the mitochondrion. Carnitine Transferase (EC 2.7.1.74), encoded by CPT2.
- CoA + 8Z,11Z,14Z-Eicosatrienoylcarnitine <=> L-Carnitine + Dihomo-Gamma-Linolenyl Coenzyme A in the mitochondrion. Carnitine Transferase, encoded by CPT2.
- CoA + 2,6 Dimethylheptanoyl Carnitine <=> L-Carnitine + 2,6 Dimethylheptanoyl Coenzyme A in the mitochondrion. 2, 6 Dimethylheptanoly Coenzyme A Carnitine Transferase, no gene assigned. PMID 9819701. made reversible since Keq ~ 0.6. dmhptcoa is a special case because its biochemical fate has not be elucidated. NJ
- CoA + 4,8-Dimethylnonanoyl Carnitine <=> L-Carnitine + 4,8 Dimethylnonanoyl Coenzyme A in the mitochondrion. Dmnoncrncpt2, no gene assigned. PMID 9299016, 9819701.
- CoA + 8Z,11Z,14Z,17Z-Eicosatetraenoylcarnitine <=> L-Carnitine + (8Z,11Z,14Z,17Z)-Eicosatetraenoyl Coenzyme A in the mitochondrion. Carnitine Transferase (EC 4.2.1.17), encoded by CPT2.
- CoA + Elaidic carnitine <=> L-Carnitine + (2E)-Octadecenoyl Coenzyme A in the mitochondrion. Carnitine Transferase (EC 2.6.1.1), encoded by CPT2.
- CoA + Heptadecanoylcarnitine <=> L-Carnitine + Heptadecanoyl Coenzyme A in the mitochondrion. Carnitine Fatty-Acyl Transferase (EC 4.3.1.8), encoded by CPT2. PMID 11274214, 1528846, 1988962.
- CoA + 6Z,9Z-Octadecadienoylcarnitine <=> L-Carnitine + (6Z,9Z)-Octadecadienoyl Coenzyme A in the mitochondrion. Carnitine Transferase, encoded by CPT2.
- CoA + Linoleyl Carnitine <=> L-Carnitine + Linoleic Coenzyme A in the mitochondrion. Carnitine Transferase, encoded by CPT2.
- CoA + Alpha-Linolenyl Carnitine <=> L-Carnitine + Alpha-Linolenoyl Coenzyme A in the mitochondrion. Carnitine Transferase, encoded by CPT2.
- CoA + Gamma-Linolenoylcarnitine <=> L-Carnitine + Gamma-Linolenoyl Coenzyme A in the mitochondrion. Carnitine Transferase (EC 2.3.1.21), encoded by CPT2.
- CoA + Pentadecanoylcarnitine <=> L-Carnitine + Pentadecanoyl Coenzyme A in the mitochondrion. Pentadecanoate Transport into the Mitochondria, encoded by CPT2. PMID 11274214, 1528846, 1988962.
- CoA + R Total 2 Carnitine <=> L-Carnitine + R Total 2 Coenzyme A in the mitochondrion. R Group Transport into the Mitochondria (EC 1.7.14.1), encoded by CPT2. PMID 11274214, 1528846, 1988962.
- CoA + R Total 3 Carnitine <=> L-Carnitine + R Total 3 Coenzyme A in the mitochondrion. R Group Transport into the Mitochondria (EC 5.1.3.1), encoded by CPT2. PMID 11274214, 1528846, 1988962.
- CoA + R Total Carnitine <=> L-Carnitine + R Total Coenzyme A in the mitochondrion. R Group Transport into the Mitochondria, encoded by CPT2. PMID 11274214, 1528846, 1988962.
- CoA + 6Z,9Z,12Z,15Z-Octadecatetraenoylcarnitine <=> L-Carnitine + Stearidonoyl Coenzyme A in the mitochondrion. Carnitine Transferase (EC 2.4.99.7), encoded by CPT2.
- CoA + 9Z,12Z,15Z,18Z,21Z-Tetracosapentaenoylcarnitine <=> L-Carnitine + (9Z,12Z,15Z,18Z,21Z)-Tetracosapentaenoyl Coenzyme A in the mitochondrion. Carnitine Transferase, encoded by CPT2.
- CoA + 6Z,9Z,12Z,15Z,18Z-Tetracosapentaenoylcarnitine <=> L-Carnitine + Tetracosa-6,9,12,15,18-All-Cis-Pentaenoyl Coenzyme A in the mitochondrion. Carnitine Transferase, encoded by CPT2.
- CoA + 9Z,12Z,15Z,18Z-Tetracosatetraenoylcarnitine <=> L-Carnitine + (9Z,12Z,15Z,18Z)-Tetracosatetraenoyl Coenzyme A in the mitochondrion. Carnitine Transferase (EC 3.6.1.15), encoded by CPT2.
- CoA + 5Z,8Z,11Z,14Z,17Z-Eicosapentaenoylcarnitine <=> L-Carnitine + Eicosa-5,8,11,14,17-All-Cis-Pentaenoyl Coenzyme A in the mitochondrion. Carnitine Transferase, encoded by CPT2.
- CoA + Tetradecenoylcarnitine(5) <=> L-Carnitine + Myristoyl Coenzyme A in the mitochondrion. Carnitine Transferase, encoded by CPT2.
- H+ + Malonyl Coenzyme A + L-Carnitine <=> CoA + Malonyl-Carnitin in the mitochondrion. Palmitoyl Coenzyme A:L-Carnitine O-Palmitoyltransferase (EC 2.3.1.21), encoded by CPT1A and CPT2. PMID 1735445, 1988962, 2355017, 6361812, 7892212.
- L-Carnitine + Palmitoleyl Coenzyme A <=> CoA + Palmitoleoyl-Carnitine in the mitochondrion. Palmitoyl Coenzyme A:L-Carnitine O-Palmitoyltransferase (EC 2.3.1.21), encoded by CPT1A and CPT2. PMID 1735445, 1988962, 2355017, 6361812, 7892212.
- CoA + Octanoyl Carnitine <=> L-Carnitine + Octanoyl Coenzyme A (N-C8:0 Coenzyme A) in the mitochondrion. Octanoyl Coenzyme A:L-Carnitine O-Octanoyltransferase (EC 2.3.1.137), encoded by CROT. PMID 1735445, 1988962, 2355017, 6361812, 7892212.
- CoA + 11-Octadecenoyl Carnitine <=> L-Carnitine + 11-Octadecenoyl Coenzyme A in the mitochondrion. Transport of 11-Octadecenoyl Carnitine into the Mitochondrial Matrix, encoded by CPT2.
- CoA + Octadecenoyl Carnitine (Hypothetical, Position Of Double Bond Unknown) <=> L-Carnitine + Octadecenoyl Coenzyme A in the mitochondrion. Transport of Octadecenoyl Coenzyme A into Mitochondrial Matrix, encoded by CPT2.
- H2O + FAD + Octadecenoyl Coenzyme A => FADH2 + 3-Hydroxyoctadecenoyl Coenzyme A in the mitochondrion. Fatty Acid Beta Oxidation (C18:1->C18:1Oh), Mitochondrial, encoded by ACADVL and HADHA. PMID 9510849.
- 3-Hydroxyoctadecenoyl Coenzyme A [mitochondrion] <=> 3-Hydroxyoctadecenoyl Coenzyme A [cytoplasm]. Transport of 3-Hydroxyoctadecenoylcoa from Mitochondria into the Cytosol, encoded by DBI. PMID 20511713, 11859412, 16908521, 8001684. acyl coA binding protein is localized in cytosol, nucelus, golgi, E.R., mitochondrial inter memebrane space. In mitochondria its released when the integrity of the organelle is compromised. It has wide role in lipid metabolism, also acts as a coA transporter between different cellular compartments. can transport accumulated acyl coAs from cutosol into mitochondria for beta oxidation or into cytosol for either transport into other compartemnts or for elliciting signalling cascades.
- L-Carnitine + 3-Hydroxyoctadecenoyl Coenzyme A <=> CoA + 3-Hydroxy-Octadecenoyl Carnitine in the cytoplasm. Production of 3-Hydroxyoctadecenoylcarnitinec, encoded by CPT1A or CPT1B or CPT1C.
- 5 H2O + 5 NAD+ + 5 CoA + 4 FAD + 11-Octadecenoyl Coenzyme A => 5 H+ + 5 NADH + 5 Acetyl Coenzyme A + 4 FADH2 + Octanoyl Coenzyme A (N-C8:0 Coenzyme A) in the mitochondrion. Beta Oxidation Fatty Acid (EC 4.2.1.74), encoded by ACADS or ACADM.
- Ubiquinone-10 + Octanoyl Coenzyme A (N-C8:0 Coenzyme A) => Ubiquinol-10 + (2E)-Octenoyl Coenzyme A in the mitochondrion. Acyl-CoA Oxidase (EC 1.3.3.6), encoded by ACOX3 or ACOX1. PMID 17603022, 1774065, 3597357, 6240978, 7876265.
- FAD + Octanoyl Coenzyme A (N-C8:0 Coenzyme A) => FADH2 + (2E)-Octenoyl Coenzyme A in the mitochondrion. Medium-Chain Acyl Coenzyme A Dehydrogenase (EC 1.3.8.7, 1.3.99.-), encoded by ACADM or ACAD9. PMID 13295225, 3597357.
- H2O + NAD+ + CoA + FAD + 11-Octadecenoyl Coenzyme A => H+ + NADH + Acetyl Coenzyme A + FADH2 + Palmitoleyl Coenzyme A in the mitochondrion. Fatty Acid Beta Oxidation (C18:1->C16:1), Mitochondrial, encoded by ACADVL and HADHA and HADHB. PMID 20195903, 20490924. mitochondrial beta oxidation
- 4 H2O + 4 NAD+ + 4 CoA + 3 FAD + Palmitoleyl Coenzyme A => 4 H+ + 4 NADH + 4 Acetyl Coenzyme A + 3 FADH2 + Octanoyl Coenzyme A (N-C8:0 Coenzyme A) in the mitochondrion. Beta Oxidation Fatty Acid (EC 4.2.1.74), encoded by ACADS or ACADM.
- FAD + Palmitoleyl Coenzyme A <=> FADH2 + Trans,Cis-Hexadeca-2,9-Dienoyl Coenzyme A in the mitochondrion. RE2913M (EC 1.3.99.3), encoded by ACADM or ACADL or ACADSB or ACOX1. PMID 1047780, 11135616, 8973539.
- H2O + Trans,Cis-Hexadeca-2,9-Dienoyl Coenzyme A <=> (S)-3-Hydroxypalmitoleoyl Coenzyme A in the mitochondrion. Enoyl Coenzyme A Hydratase (EC 4.2.1.17), encoded by ECHS1 or HADHA or EHHADH or HADHB. PMID 10407780, 7923814, 9568246, 9920399.
- NAD+ + (S)-3-Hydroxypalmitoleoyl Coenzyme A <=> H+ + NADH + 3-Oxopalmitoleoyl Coenzyme A in the mitochondrion. 3-Hydroxyacyl Coenzyme A Dehydrogenase (EC 1.1.1.35), encoded by HADHA or HSD17B4 or EHHADH or HADH or HSD17B10 or HADHB. PMID 11427448, 7923814, 8319713, 9920399.
- H2O + NAD+ + CoA + FAD + Palmitoleyl Coenzyme A => H+ + NADH + Acetyl Coenzyme A + FADH2 + 7-Tetradecenoyl Coenzyme A in the mitochondrion. Fatty Acid Beta Oxidation (C16:1->C14:1), Mitochondrial, encoded by ACADVL and HADHA and HADHB. PMID 20195903, 20490924. mitochondrial beta oxidation
- H2O + NAD+ + CoA + FAD + 7-Tetradecenoyl Coenzyme A => H+ + NADH + Acetyl Coenzyme A + FADH2 + 5-Dodecenoyl Coenzyme A in the mitochondrion. Fatty Acid Beta Oxidation (C14:1->C12:1), Mitochondrial, encoded by ACADVL and HADHA and HADHB. PMID 20195903, 20490924. mitochondrial beta oxidation
- H2O + NAD+ + CoA + FAD + 5-Dodecenoyl Coenzyme A => H+ + NADH + Acetyl Coenzyme A + FADH2 + 3-Decenoyl Coenzyme A in the mitochondrion. Fatty Acid Beta Oxidation (C12:1->C10:1), Mitochondrial, encoded by ACADM and ECHS1 and HADH and ACAA2. PMID 20195903, 20490924. mitochondrial beta oxidation
- H2O + FAD + 7-Tetradecenoyl Coenzyme A => FADH2 + 3-Hydroxy Tetradecenoyl-7 Coenzyme A in the mitochondrion. Fatty Acid Beta Oxidation (C14:1->C14:1Oh), Mitochondrial, encoded by ACADVL and HADHA. PMID 21281499.
- 3-Hydroxy Tetradecenoyl-7 Coenzyme A [mitochondrion] <=> 3-Hydroxy Tetradecenoyl-7 Coenzyme A [cytoplasm]. Transport of 3-Hydroxytetradecenoyl Coenzyme A from Mitochondria into Cytosol, encoded by DBI. PMID 20511713, 11859412, 16908521, 8001684. acyl coA binding protein is localized in cytosol, nucelus, golgi, E.R., mitochondrial inter memebrane space. In mitochondria its released when the integrity of the organelle is compromised. It has wide role in lipid metabolism, also acts as a coA transporter between different cellular compartments. can transport accumulated acyl coAs from cutosol into mitochondria for beta oxidation or into cytosol for either transport into other compartemnts or for elliciting signalling cascades.
- L-Carnitine + 3-Hydroxy Tetradecenoyl-7 Coenzyme A <=> CoA + 3-Hydroxy Tetradecenoyl-7-Carnitine in the cytoplasm. Production of 3-Hydroxytetradecenoyl Carnitine, encoded by CPT1A or CPT1B or CPT1C. PMID 21281499.
- H2O + FAD + Palmitoleyl Coenzyme A => FADH2 + 3-Hydroxyhexadecenoyl Coenzyme A in the mitochondrion. Production of 3-Hydroxyhexadecenoylcoa, encoded by ACADVL and HADHA. PMID 9510849.
- 3-Hydroxyhexadecenoyl Coenzyme A [mitochondrion] <=> 3-Hydroxyhexadecenoyl Coenzyme A [cytoplasm]. Transport of 3-Hydroxyhexadecenoylcoa from Mitochondria into the Cytosol, encoded by DBI. PMID 20511713, 11859412, 16908521, 8001684. acyl coA binding protein is localized in cytosol, nucelus, golgi, E.R., mitochondrial inter memebrane space. In mitochondria its released when the integrity of the organelle is compromised. It has wide role in lipid metabolism, also acts as a coA transporter between different cellular compartments. can transport accumulated acyl coAs from cutosol into mitochondria for beta oxidation or into cytosol for either transport into other compartemnts or for elliciting signalling cascades.
- L-Carnitine + 3-Hydroxyhexadecenoyl Coenzyme A <=> CoA + 3-Hydroxyhexadecenoylcarnitine in the cytoplasm. Production of 3-Hydroxyhexadecenoylcarnitine, encoded by CPT1A or CPT1B or CPT1C.
- 6 H2O + 6 NAD+ + 6 CoA + 6 FAD + Myristoyl Coenzyme A => 6 H+ + 6 NADH + 7 Acetyl Coenzyme A + 6 FADH2 in the mitochondrion. Beta Oxidation of Long Chain Fatty Acid (EC 1.3.99.3), encoded by ACADS or ACADM. PMID 2565344.
- NADP+ + Myristoyl Coenzyme A <=> H+ + NADPH + (2E)-Tetradecenoyl Coenzyme A in the mitochondrion. Trans-Tetradec-2-Enoyl Coenzyme A Reductase (EC 1.3.1.38), encoded by PECR or MECR. PMID 12654921.
- Ubiquinone-10 + Myristoyl Coenzyme A => Ubiquinol-10 + (2E)-Tetradecenoyl Coenzyme A in the mitochondrion. Acyl-CoA Oxidase (EC 1.3.3.6), encoded by ACOX3 or ACOX1. PMID 17603022, 1774065, 3597357, 6240978, 7876265.
- H2O + NAD+ + CoA + FAD + Myristoyl Coenzyme A => H+ + NADH + Acetyl Coenzyme A + FADH2 + Lauroyl Coenzyme A in the mitochondrion. Fatty Acid Beta Oxidation (C14->C12), Mitochondrial, encoded by ACADVL and HADHA and HADHB. PMID 20195903, 20490924. mitochondrial beta oxidation.
- NADP+ + Lauroyl Coenzyme A <=> H+ + NADPH + Trans-Dodec-2-Enoyl Coenzyme A in the mitochondrion. Trans-Dodec-2-Enoyl Coenzyme A Reductase (EC 1.3.1.38), encoded by PECR or MECR. PMID 12654921.
- Trans-Dodec-2-Enoyl Coenzyme A <=> Cis-Dodec-3-Enoyl Coenzyme A in the mitochondrion. Dodecenoyl-Coenzyme A Delta Isomerase (EC 5.3.3.8), encoded by ECI1 or ECI2. PMID 15351645.
- Ubiquinone-10 + Lauroyl Coenzyme A => Ubiquinol-10 + Trans-Dodec-2-Enoyl Coenzyme A in the mitochondrion. Acyl-CoA Oxidase (EC 1.3.3.6), encoded by ACOX3 or ACOX1. PMID 17603022, 1774065, 3597357, 6240978, 7876265.
- H2O + FAD + Lauroyl Coenzyme A => FADH2 + (S)-3-Hydroxydodecanoyl Coenzyme A in the mitochondrion. Fatty Acid Beta Oxidation (C12->Ohc12), Mitochondrial, encoded by ACADM and ECHS1. PMID 1730577.
- (S)-3-Hydroxydodecanoyl Coenzyme A [mitochondrion] <=> (S)-3-Hydroxydodecanoyl Coenzyme A [cytoplasm]. Transport of (S)-3-Hydroxydodecanoyl Coenzyme A from Mitochondria into the Cytosol, encoded by DBI. PMID 20511713, 11859412, 16908521, 8001684. acyl coA binding protein is localized in cytosol, nucelus, golgi, E.R., mitochondrial inter memebrane space. In mitochondria its released when the integrity of the organelle is compromised. It has wide role in lipid metabolism, also acts as a coA transporter between different cellular compartments. can transport accumulated acyl coAs from cutosol into mitochondria for beta oxidation or into cytosol for either transport into other compartemnts or for elliciting signalling cascades.
- L-Carnitine + (S)-3-Hydroxydodecanoyl Coenzyme A <=> CoA + 3-Hydroxydodecanoylcarnitine in the cytoplasm. Production of 3-Ohdodecanoylcarnitinec, encoded by CPT1A or CPT1B or CPT1C.
- 3-Hydroxydodecanoylcarnitine [cytoplasm] => 3-Hydroxydodecanoylcarnitine [extracellular]. Transport of 3-Hydroxydodecanoyl Carnitine into Extra Cellular Space, no gene assigned. increased amounts of C12OH in mouse brain in LCHAD.
- FAD + Lauroyl Coenzyme A => FADH2 + Trans-Dodec-2-Enoyl Coenzyme A in the mitochondrion. Medium-Chain Acyl Coenzyme A Dehydrogenase (EC 1.3.8.7, 1.3.8.8, 1.3.8.9, 1.3.99.-), encoded by ACADVL or ACADL or ACADM or ACAD9. PMID 13295225, 1540149.
- H2O + FAD + Myristoyl Coenzyme A => FADH2 + (S)-3-Hydroxytetradecanoyl Coenzyme A in the mitochondrion. Fatty Acid Beta Oxidation (C14->C14Oh), Mitochondrial, encoded by ACADVL and HADHA. PMID 11427448.
- NAD+ + (S)-3-Hydroxytetradecanoyl Coenzyme A => H+ + NADH + 3-Oxotetradecanoyl Coenzyme A in the mitochondrion. (S)-3-Hydroxytetradecanoyl Coenzyme A:NAD+ Oxidoreductase (EC 1.1.1.35), encoded by HADHA and EHHADH and HADH. PMID 10231530, 10329704, 1550553, 1651711, 7150615, 8188243, 8687463, 9553139.